Aflatoxin biosynthesis in Chlamydophila pneumoniae CWL029
Subsystem of Path2Models BMID000000141287, a genome-scale metabolic model of Chlamydophila pneumoniae CWL029. It holds 1 reaction and 4 genes.
The model assigns no subsystems; reactions are grouped by the KEGG pathway of their KEGG reaction, so a group may be only a fragment of its pathway. Arrows are two-way because the pipeline did not curate directions.

1. Acetyl-CoA:carbon-dioxide ligase (ADP-forming), EC 6.4.1.2
   H(+) + malonyl-CoA(5-) + ADP + phosphate <-> acetyl-CoA(4-) + ATP + bicarbonate  (intracellular)
   Genes: CPn0058 or CPn0182 or CPn0183 or CPn0414